AGORA2 Staphylococcus aureus M1466, a genome-scale metabolic model of Staphylococcus aureus M1466: subsystems with one or two reactions

Polycyclic aromatic hydrocarbon degradation
1. Salicylate hydroxylase (EC 1.14.13.1)
   1-Hydroxy-2-naphthoate + 2 H+ + NADH + O2 → 1,2-Naphthalenediol + CO2 + H2O + NAD+  (cytosol)
   Genes: I896_RS08020
2. salicylate,NADH:oxygen oxidoreductase (1-hydroxylating, decarboxylating), EC 1.14.13.1
   H+ + NADH + O2 + Salicylic acid, o-Hydroxybenzoic acid → Catechol + CO2 + H2O + NAD+  (cytosol)
   Genes: I896_RS08020

Benzoate degradation
1. 4-oxalocrotonate tautomerase, EC 5.3.2.6
   2-Hydroxymuconate ⇌ 4-Oxalocrotonate  (cytosol)
   Genes: I896_RS15170

Vitamin B6 metabolism
1. 4-Hydroxy-L-threonine synthase, EC 4.2.3.1
   H2O + O-Phospho-4-hydroxy-L-threonine → 4-Hydroxy-L-threonine + phosphate  (cytosol)
   Genes: I896_RS15010
2. Pyridoxine biosynthesis glutamine amidotransferase, EC 2.4.2.-
   Glyceraldehyde 3-phosphate + L-glutamine + D-ribulose 5-phosphate(2-) → L-glutamate + 3 H2O + H+ + phosphate + Pyridoxal 5-phosphate  (cytosol)
   Genes: I896_RS10780 or I896_RS10775

Aminobenzoate degradation
1. 4-Nitrophenyl phosphate phosphohydrolase, EC 3.1.3.1, 3.1.3.2, 3.1.3.41
   4-nitrophenyl phosphate(2-) + H2O → H+ + phosphate + 4-Hydroxynitrobenzene, p-Nitrophenol  (cytosol)
   Genes: I896_RS09600
2. Acylamide aminohydrolase, EC 3.5.1.4
   Benzamide + H2O → benzoate + Ammonium  (cytosol)
   Genes: I896_RS06670

Methane metabolism
1. D-arabino-3-Hexulose 6-phosphate formaldehyde-lyase, EC 4.1.2.43
   formaldehyde + D-ribulose 5-phosphate(2-) ⇌ D-arabino-6-Phospho-hex-3-ulose  (cytosol)
   Genes: I896_RS11040
2. 6-phospho-3-hexuloisomerase, EC 5.3.1.27
   D-arabino-6-Phospho-hex-3-ulose ⇌ D-Fructose 6-phosphate  (cytosol)
   Genes: I896_RS11045

Oxidative phosphorylation
1. Cytochrome Cbb3 oxidase (Ubiquinol), EC 1.10.3.10
   4 H+ [cytosol] + 0.5 O2 [cytosol] + Ubiquinol-8 [cytosol] → H2O [cytosol] + 4 H+ [extracellular space] + Ubiquinone-8 [cytosol]
   Genes: 1303787.3.969_10.peg or 1303787.3.970_9.peg or 1303787.3.971_11.peg or 1303787.3.972_12.peg
2. Inorganic Diphosphatase, EC 3.6.1.1
   H2O + Diphosphate → H+ + 2 phosphate  (cytosol)
   Genes: I896_RS06240

tRNA Charging
1. glutamyl-tRNA reductase, EC 1.2.1.70
   L-Glutamyl-tRNA(Glu) + H+ + NADPH → L-Glutamate 1-semialdehyde + NADP+ + tRNA (Glu)  (cytosol)
   Genes: I896_RS17045
2. Glutamyl-tRNA synthetase, EC 6.1.1.17
   ATP + L-glutamate + tRNA (Glu) → AMP + L-Glutamyl-tRNA(Glu) + Diphosphate  (cytosol)
   Genes: I896_RS10820

Miscellaneous
1. Carboxylic Acid Dissociation, EC 4.2.1.1
   CO2 + H2O ⇌ H+ + Bicarbonate  (cytosol)

Selenoamino acid metabolism
1. Cystathionine Gamma-Lyase, EC 4.4.1.1
   H2O + selenomethionine ⇌ 2-Oxobutanoate + Methaneselenol + Ammonium  (cytosol)
   Genes: 1303787.3.378.peg

Biosynthesis of siderophore group nonribosomal peptides
1. isochorismatase, EC 3.3.2.1
   H2O + Isochorismate → 2,3-Dihydro-2,3-dihydroxybenzoate + Pyruvate  (cytosol)
   Genes: I896_RS09690

Nitrogen metabolism
1. nitric oxide dioxygenase, EC 1.14.12.17
   NADH + 2 Nitric oxide + 2 O2 → H+ + NAD+ + 2 Nitrate  (cytosol)
   Genes: 1303787.3.184_88.peg
2. nitric oxide dioxygenase, EC 1.14.12.17
   NADPH + 2 Nitric oxide + 2 O2 → H+ + NADP+ + 2 Nitrate  (cytosol)
   Genes: 1303787.3.184_88.peg

Lipoate metabolism
1. RE1944, EC 2.3.1.65
   ATP + Lipoate ⇌ lipoyl-AMP(1-) + Diphosphate  (cytosol)
   Genes: I896_RS13185 or I896_RS05545

Sulfur metabolism
1. sulfite reductase (NADPH2), EC 1.8.1.2
   5 H+ + 3 NADPH + Sulfite → 3 H2O + Hydrogen sulfide + 3 NADP+  (cytosol)
   Genes: 1303787.3.2653_15.peg
2. Thioredoxin reductase (EC 1.8.1.9)
   H+ + NADPH + Oxidized thioredoxin ⇌ NADP+ + Reduced thioredoxin  (cytosol)
   Genes: I896_RS15725 or I896_RS08355 or I896_RS11995

Others
1. Peptide-methionine thioredoxin-disulfide S-oxidoreductase
   H2O + Peptide-L-methionine + Oxidized thioredoxin ⇌ Peptide-L-methionine (R)-S-oxide + Reduced thioredoxin  (cytosol)
   Genes: I896_RS15465